One subsystem of The Consensus Genome-Scale Metabolic Model of Yeast (hongzhonglu/digital_cell_course), a genome-scale metabolic model of Saccharomyces cerevisiae S288C: 30 reactions.

1. phosphatidate (1-16:0, 2-16:1) transport, ER membrane-mitochondrial membrane
   phosphatidate (1-16:0, 2-16:1) [endoplasmic reticulum membrane] <-> phosphatidate (1-16:0, 2-16:1) [mitochondrial membrane]

2. phosphatidate (1-16:1, 2-16:1) transport, ER membrane-mitochondrial membrane
   phosphatidate (1-16:1, 2-16:1) [endoplasmic reticulum membrane] <-> phosphatidate (1-16:1, 2-16:1) [mitochondrial membrane]

3. phosphatidate (1-18:0, 2-16:1) transport, ER membrane-mitochondrial membrane
   phosphatidate (1-18:0, 2-16:1) [endoplasmic reticulum membrane] <-> phosphatidate (1-18:0, 2-16:1) [mitochondrial membrane]

4. phosphatidate (1-18:1, 2-16:1) transport, ER membrane-mitochondrial membrane
   phosphatidate (1-18:1, 2-16:1) [endoplasmic reticulum membrane] <-> phosphatidate (1-18:1, 2-16:1) [mitochondrial membrane]

5. phosphatidate (1-16:0, 2-18:1) transport, ER membrane-mitochondrial membrane
   phosphatidate (1-16:0, 2-18:1) [endoplasmic reticulum membrane] <-> phosphatidate (1-16:0, 2-18:1) [mitochondrial membrane]

6. phosphatidate (1-16:1, 2-18:1) transport, ER membrane-mitochondrial membrane
   phosphatidate (1-16:1, 2-18:1) [endoplasmic reticulum membrane] <-> phosphatidate (1-16:1, 2-18:1) [mitochondrial membrane]

7. phosphatidyl-L-serine (1-16:0, 2-16:1) transport, ER membrane-mitochondrial membrane
   phosphatidyl-L-serine (1-16:0, 2-16:1) [endoplasmic reticulum membrane] <-> phosphatidyl-L-serine (1-16:0, 2-16:1) [mitochondrial membrane]

8. phosphatidyl-L-serine (1-16:1, 2-16:1) transport, ER membrane-mitochondrial membrane
   phosphatidyl-L-serine (1-16:1, 2-16:1) [endoplasmic reticulum membrane] <-> phosphatidyl-L-serine (1-16:1, 2-16:1) [mitochondrial membrane]

9. phosphatidyl-L-serine (1-18:0, 2-16:1) transport, ER membrane-mitochondrial membrane
   phosphatidyl-L-serine (1-18:0, 2-16:1) [endoplasmic reticulum membrane] <-> phosphatidyl-L-serine (1-18:0, 2-16:1) [mitochondrial membrane]

10. phosphatidyl-L-serine (1-18:1, 2-16:1) transport, ER membrane-mitochondrial membrane
   phosphatidyl-L-serine (1-18:1, 2-16:1) [endoplasmic reticulum membrane] <-> phosphatidyl-L-serine (1-18:1, 2-16:1) [mitochondrial membrane]

11. phosphatidyl-L-serine (1-16:0, 2-18:1) transport, ER membrane-mitochondrial membrane
   phosphatidyl-L-serine (1-16:0, 2-18:1) [endoplasmic reticulum membrane] <-> phosphatidyl-L-serine (1-16:0, 2-18:1) [mitochondrial membrane]

12. phosphatidyl-L-serine (1-16:1, 2-18:1) transport, ER membrane-mitochondrial membrane
   phosphatidyl-L-serine (1-16:1, 2-18:1) [endoplasmic reticulum membrane] <-> phosphatidyl-L-serine (1-16:1, 2-18:1) [mitochondrial membrane]

13. phosphatidyl-L-serine (1-18:0, 2-18:1) transport, ER membrane-mitochondrial membrane
   phosphatidyl-L-serine (1-18:0, 2-18:1) [endoplasmic reticulum membrane] <-> phosphatidyl-L-serine (1-18:0, 2-18:1) [mitochondrial membrane]

14. phosphatidyl-L-serine (1-18:1, 2-18:1) transport, ER membrane-mitochondrial membrane
   phosphatidyl-L-serine (1-18:1, 2-18:1) [endoplasmic reticulum membrane] <-> phosphatidyl-L-serine (1-18:1, 2-18:1) [mitochondrial membrane]

15. phosphatidylethanolamine (1-16:0, 2-16:1) transport, mitochondrial membrane-ER membrane
   phosphatidylethanolamine (1-16:0, 2-16:1) [mitochondrial membrane] <-> phosphatidylethanolamine (1-16:0, 2-16:1) [endoplasmic reticulum membrane]

16. phosphatidylethanolamine (1-16:1, 2-16:1) transport, mitochondrial membrane-ER membrane
   phosphatidylethanolamine (1-16:1, 2-16:1) [mitochondrial membrane] <-> phosphatidylethanolamine (1-16:1, 2-16:1) [endoplasmic reticulum membrane]

17. phosphatidylethanolamine (1-18:0, 2-16:1) transport, mitochondrial membrane-ER membrane
   phosphatidylethanolamine (1-18:0, 2-16:1) [mitochondrial membrane] <-> phosphatidylethanolamine (1-18:0, 2-16:1) [endoplasmic reticulum membrane]

18. phosphatidylethanolamine (1-18:1, 2-16:1) transport, mitochondrial membrane-ER membrane
   phosphatidylethanolamine (1-18:1, 2-16:1) [mitochondrial membrane] <-> phosphatidylethanolamine (1-18:1, 2-16:1) [endoplasmic reticulum membrane]

19. phosphatidylethanolamine (1-16:0, 2-18:1) transport, mitochondrial membrane-ER membrane
   phosphatidylethanolamine (1-16:0, 2-18:1) [mitochondrial membrane] <-> phosphatidylethanolamine (1-16:0, 2-18:1) [endoplasmic reticulum membrane]

20. phosphatidylethanolamine (1-16:1, 2-18:1) transport, mitochondrial membrane-ER membrane
   phosphatidylethanolamine (1-16:1, 2-18:1) [mitochondrial membrane] <-> phosphatidylethanolamine (1-16:1, 2-18:1) [endoplasmic reticulum membrane]

21. phosphatidylethanolamine (1-18:0, 2-18:1) transport, mitochondrial membrane-ER membrane
   phosphatidylethanolamine (1-18:0, 2-18:1) [mitochondrial membrane] <-> phosphatidylethanolamine (1-18:0, 2-18:1) [endoplasmic reticulum membrane]

22. phosphatidylethanolamine (1-18:1, 2-18:1) transport, mitochondrial membrane-ER membrane
   phosphatidylethanolamine (1-18:1, 2-18:1) [mitochondrial membrane] <-> phosphatidylethanolamine (1-18:1, 2-18:1) [endoplasmic reticulum membrane]

23. phosphatidylcholine (1-16:0, 2-16:1) transport, ER membrane-mitochondrial membrane
   phosphatidylcholine (1-16:0, 2-16:1) [endoplasmic reticulum membrane] <-> phosphatidylcholine (1-16:0, 2-16:1) [mitochondrial membrane]

24. phosphatidylcholine (1-16:1, 2-16:1) transport, ER membrane-mitochondrial membrane
   phosphatidylcholine (1-16:1, 2-16:1) [endoplasmic reticulum membrane] <-> phosphatidylcholine (1-16:1, 2-16:1) [mitochondrial membrane]

25. phosphatidylcholine (1-18:0, 2-16:1) transport, ER membrane-mitochondrial membrane
   phosphatidylcholine (1-18:0, 2-16:1) [endoplasmic reticulum membrane] <-> phosphatidylcholine (1-18:0, 2-16:1) [mitochondrial membrane]

26. phosphatidylcholine (1-18:1, 2-16:1) transport, ER membrane-mitochondrial membrane
   phosphatidylcholine (1-18:1, 2-16:1) [endoplasmic reticulum membrane] <-> phosphatidylcholine (1-18:1, 2-16:1) [mitochondrial membrane]

27. phosphatidylcholine (1-16:0, 2-18:1) transport, ER membrane-mitochondrial membrane
   phosphatidylcholine (1-16:0, 2-18:1) [endoplasmic reticulum membrane] <-> phosphatidylcholine (1-16:0, 2-18:1) [mitochondrial membrane]

28. phosphatidylcholine (1-16:1, 2-18:1) transport, ER membrane-mitochondrial membrane
   phosphatidylcholine (1-16:1, 2-18:1) [endoplasmic reticulum membrane] <-> phosphatidylcholine (1-16:1, 2-18:1) [mitochondrial membrane]

29. phosphatidylcholine (1-18:0, 2-18:1) transport, ER membrane-mitochondrial membrane
   phosphatidylcholine (1-18:0, 2-18:1) [endoplasmic reticulum membrane] <-> phosphatidylcholine (1-18:0, 2-18:1) [mitochondrial membrane]

30. phosphatidylcholine (1-18:1, 2-18:1) transport, ER membrane-mitochondrial membrane
   phosphatidylcholine (1-18:1, 2-18:1) [endoplasmic reticulum membrane] <-> phosphatidylcholine (1-18:1, 2-18:1) [mitochondrial membrane]

Subsystem: Transport [erm, mm]